Cyanoamino acid metabolism in Bifidobacterium animalis subsp. lactis (strain BB-12)
Subsystem of Path2Models BMID000000141495, a genome-scale metabolic model of Bifidobacterium animalis subsp. lactis (strain BB-12). It holds 5 reactions and 2 genes.
The model assigns no subsystems; reactions are grouped by the KEGG pathway of their KEGG reaction, so a group may be only a fragment of its pathway. Arrows are two-way because the pipeline did not curate directions.

1. RXN-5341.c, EC 3.2.1.21
   H2O + linamarin <-> beta-D-glucose + 2-hydroxy-2-methylpropanenitrile  (intracellular)
   Genes: BIF_01607 or BIF_01664

2. RXN-9674.c, EC 3.2.1.21
   beta-D-glucose + (2R)-2-hydroxy-2-methylbutanenitrile <-> lotaustralin + H2O  (intracellular)
   Genes: BIF_01607 or BIF_01664

3. RXN-9588.c, EC 3.2.1.-, 3.2.1.21
   H2O + dhurrin <-> beta-D-glucose + (S)-4-hydroxymandelonitrile  (intracellular)
   Genes: BIF_01607 or BIF_01664

4. amygdalin beta-glucosidase, EC 3.2.1.117, 3.2.1.21
   H2O + (R)-amygdalin <-> (R)-prunasin + D-glucopyranose  (intracellular)
   Genes: BIF_01607 or BIF_01664

5. (R)-Prunasin beta-D-glucohydrolase, EC 3.2.1.118, 3.2.1.21
   H2O + (R)-prunasin <-> mandelonitrile + D-glucopyranose  (intracellular)
   Genes: BIF_01607 or BIF_01664